['NAGLIPASYN-PWY'] in an organism or community that the file does not name
Subsystem of Rpom_05 (C-CoMP-STC/rpom-fba), a genome-scale metabolic model of an organism or community that the file does not name. It holds 6 reactions and 6 genes.

1. (R)-3-Hydroxytetradecanoly-[acyl-carrier-protein]:UDP-N-acetyl- (UDPNACETYLGLUCOSAMACYLTRANS-RXN), EC 2.3.1.129
   a (3R)-3-hydroxytetradecanoyl-[acp] + UDP-N-acetyl-alpha-D-glucosamine => a soluble [acyl-carrier protein] + UDP-3-O-[(3R)-3-hydroxymyristoyl]-N-acetyl-alpha-D-glucosamine  (cytosol)
   Genes: lpxA

2. UDP-3-O-acetylglucosamine deacetylase (UDPACYLGLCNACDEACETYL-RXN), EC 3.5.1.108
   UDP-3-O-[(3R)-3-hydroxymyristoyl]-N-acetyl-alpha-D-glucosamine + H2O => acetate + UDP-3-O-(3-hydroxymyristoyl)-alpha-D-glucosamine  (cytosol)
   Genes: lpxC

3. UDP-3-O-(3-hydroxymyristoyl)glucosamine acyltransferase (UDPHYDROXYMYRGLUCOSAMNACETYLTRANS-RXN), EC 2.3.1.191
   a (3R)-3-hydroxytetradecanoyl-[acp] + UDP-3-O-(3-hydroxymyristoyl)-alpha-D-glucosamine => a soluble [acyl-carrier protein] + UDP-2-N,3-O-bis[(3R)-3-hydroxytetradecanoyl]-alpha-D-glucosamine + H+  (cytosol)
   Genes: lpxD

4. UDP-2,3-bis(3-hydroxytetradecanoyl)-beta-D-glucosamine:2,3-bis-(3- (LIPIDADISACCHARIDESYNTH-RXN), EC 2.4.1.182
   lipid X + UDP-2-N,3-O-bis[(3R)-3-hydroxytetradecanoyl]-alpha-D-glucosamine => lipid A disaccharide (E. coli) + H+ + UDP  (cytosol)
   Genes: lpxB

5. ATP:2,3,2',3'-tetrakis(3-hydroxytetradecanoyl)-D-glucosaminyl-beta- (TETRAACYLDISACC4KIN-RXN), EC 2.7.1.130
   ATP + lipid A disaccharide (E. coli) => ADP + lipid IVA + H+  (cytosol)
   Genes: lpxK

6. UDP-2,3-bis(3-hydroxytetradecanoyl)glucosamine diphosphatase (LIPIDXSYNTHESIS-RXN), EC 3.6.1.54
   UDP-2-N,3-O-bis[(3R)-3-hydroxytetradecanoyl]-alpha-D-glucosamine + H2O => UMP + lipid X + 2 H+  (cytosol)
   Genes: lpxI